peptidoglycan recycling II in an organism or community that the file does not name
Subsystem of IAI1 (PaulineGHG/aucomana), a genome-scale metabolic model of an organism or community that the file does not name. It holds 5 reactions and 9 genes.

- H2O + GlcNAc-1,6-anhMurNAc-L-Ala-γ-D-Glu-DAP-D-Ala → N-acetyl-β-D-glucosamine-1,6-anhydro-N-acetyl-β-D-muramate + L-alanyl-γ-D-glutamyl-meso-2,6-diaminopimeloyl-D-alanine in the cytosol. N-acetylmuramoyl-l-alanine amidase II, encoded by (ECIAI1_2492) or (ECIAI1_0907) or (ECIAI1_0107) or (ECIAI1_2925) or (ECIAI1_4402).
- N-acetyl-β-D-glucosamine-1,6-anhydro-N-acetyl-β-D-muramate + H2O → 1,6-anhydro-N-acetyl-β-muramate + N-acetyl-β-D-glucosamine in the cytosol. beta N-acetyl-glucosaminidase, encoded by ECIAI1_1144.
- 1,6-anhydro-N-acetyl-β-muramate + ATP + H2O → N-acetyl-D-muramate 6-phosphate + ADP + H+ in the cytosol. anhydro-N-acetylmuramic acid kinase, encoded by ECIAI1_1692.
- L-alanyl-γ-D-glutamyl-meso-2,6-diaminopimeloyl-D-alanine + H2O → L-alanyl-γ-D-glutamyl-meso-diaminopimelate + D-alanine in the cytosol. L,D-carboxypeptidase A, encoded by ECIAI1_1210.
- UDP-N-acetyl-α-D-muramate + L-alanyl-γ-D-glutamyl-meso-diaminopimelate + ATP → H+ + UDP-N-acetyl-α-D-muramoyl-L-alanyl-γ-D-glutamyl-meso-2,6-diaminopimelate + ADP + phosphate in the cytosol. UDP-N-acetylmuramate:L-alanyl-gamma-D-glutamyl- meso-diaminopimelate ligase, encoded by ECIAI1_4465.